De Novo Triacylglycerol Biosynthesis TG(19:0/19:0/22:0) (SMP0100977, PW102017)

Organism: Mus musculus
Category: Metabolic

Summary
A triglyceride (TG, triacylglycerol, TAG, or triacylglyceride) is an ester derived from glycerol and three fatty acids. Triglycerides are the main constituents of body fat in humans and other animals, as well as vegetable fat. They are also present in the blood to enable the bidirectional transference of adipose fat and blood glucose from the liver, and are a major component of human skin oils (Wikipedia). De novo biosynthesis of triglycerides is also known as the phosphatidic acid pathway, and it is mainly associated with the liver and adipose tissue. All membrane-localized enzymes are coloured dark green in the image. First, dihydroxyacetone phosphate (or glycerone phosphate) from glycolysis is used by the cytosolic enzyme glycerol-3-phosphate dehydrogenase [NAD(+)] to synthesize sn-glycerol 3-phosphate. Second, the mitochondrial outer membrane enzyme glycerol-3-phosphate acyltransferase esterifies an acyl-group to the sn-1 position of sn-glycerol 3-phosphate to form 1-acyl-sn-glycerol 3-phosphate (lysophosphatidic acid or LPA). The next three steps are localized to the endoplasmic reticulum membrane. The enzyme 1-acyl-sn-glycerol-3-phosphate acyltransferase converts LPA into phosphatidic acid (1,2-diacyl-sn-glycerol 3-phosphate) by esterifying an acyl-group to the sn-2 position of the glycerol backbone. Next, magnesium-dependent phosphatidate phosphatase catalyzes the conversion of phosphatidic acid into diacylglycerol. Last, the enzyme diacylglycerol O-acyltransferase synthesizes triacylglycerol from diacylglycerol and a fatty acyl-CoA.

Proteins
Diacylglycerol O-acyltransferase 1 (Dgat1, Q9Z2A7); Glycerol-3-phosphate acyltransferase 1, mitochondrial (Gpam, Q61586); Phosphatidate phosphatase LPIN1 (Lpin1, Q91ZP3); 1-acyl-sn-glycerol-3-phosphate acyltransferase beta (Agpat2, Q8K3K7); Glycerol-3-phosphate dehydrogenase [NAD(+)], cytoplasmic (Gpd1, P13707)

Metabolites
Coenzyme A; DG(19:0/19:0/0:0); Dihydroxyacetone phosphate; Docosanoyl-CoA; Glycerol 3-phosphate; Hydrogen Ion; LPA(19:0/0:0); NAD; NADH; Nonadecanoyl-CoA; PA(19:0/19:0); Phosphate; TG(19:0/19:0/22:0); Water

Reactions
1. NADH + Dihydroxyacetone phosphate + Hydrogen Ion => NAD + Glycerol 3-phosphate; catalyst: Glycerol-3-phosphate dehydrogenase [NAD(+)], cytoplasmic (Gpd1)
2. Nonadecanoyl-CoA + Glycerol 3-phosphate => Coenzyme A + LPA(19:0/0:0); catalyst: Glycerol-3-phosphate acyltransferase 1, mitochondrial (Gpam)
3. Transport: LPA(19:0/0:0) [Mitochondrial Outer Membrane] => LPA(19:0/0:0) [Endoplasmic Reticulum Membrane]
4. Nonadecanoyl-CoA + LPA(19:0/0:0) => Coenzyme A + PA(19:0/19:0); catalyst: 1-acyl-sn-glycerol-3-phosphate acyltransferase beta (Agpat2)
5. PA(19:0/19:0) + Water => DG(19:0/19:0/0:0) + Phosphate; catalyst: Phosphatidate phosphatase LPIN1 (Lpin1)
6. DG(19:0/19:0/0:0) + Docosanoyl-CoA => Coenzyme A + TG(19:0/19:0/22:0); catalyst: Diacylglycerol O-acyltransferase 1 (Dgat1)

Linked pathways
Glycolysis via Dihydroxyacetone phosphate